# Tyrosine metabolism - Bacillus amyloliquefaciens DSM 7
KEGG pathway bao00350
Organism: Bacillus amyloliquefaciens DSM 7 (Prokaryotes > Bacteria > Bacilli > Bacillus)
Derived from the reference map by orthology, which does not show that the pathway is active here.
Class: Metabolism > Amino acid metabolism

## Reactions
L-Tyrosine <=> 3-(4-Hydroxyphenyl)pyruvate. L-Tyrosine + 2-Oxoglutarate <=> 3-(4-Hydroxyphenyl)pyruvate + L-Glutamate (R00734, EC 2.6.1.1, 2.6.1.9). Catalysed by aspartate aminotransferase: aspB (BAMF_2137); histidinol-phosphate aminotransferase: hisC (BAMF_2163); aspartate aminotransferase: yhdR (BAMF_1050).
4-Hydroxyphenylacetate => 3,4-Dihydroxyphenylacetate. 4-Hydroxyphenylacetate + Oxygen + NADH + H+ <=> 3,4-Dihydroxyphenylacetate + NAD+ + H2O (R02698, EC 1.14.14.9). Catalysed by 4-hydroxyphenylacetate 3-monooxygenase: yoaI (BAMF_0207).
Succinate semialdehyde => Succinate. Succinate semialdehyde + NAD+ + H2O <=> Succinate + NADH + H+ (R00713, EC 1.2.1.16). Catalysed by succinate-semialdehyde dehydrogenase / glutarate-semialdehyde dehydrogenase: gabD (BAMF_0359).
Succinate semialdehyde => Succinate. Succinate semialdehyde + NADP+ + H2O <=> Succinate + NADPH + H+ (R00714, EC 1.2.1.16, 1.2.1.79). Catalysed by succinate-semialdehyde dehydrogenase / glutarate-semialdehyde dehydrogenase: gabD.
3-Hydroxyphenylacetate => 3,4-Dihydroxyphenylacetate. 3-Hydroxyphenylacetate + Oxygen + NADH + H+ <=> 3,4-Dihydroxyphenylacetate + NAD+ + H2O (R03299, EC 1.14.14.9). Catalysed by 4-hydroxyphenylacetate 3-monooxygenase: yoaI.
3,4-Dihydroxyphenylethyleneglycol <=> 3,4-Dihydroxymandelaldehyde. 3,4-Dihydroxyphenylethyleneglycol + NAD+ <=> 3,4-Dihydroxymandelaldehyde + NADH + H+ (R04880, EC 1.1.1.1). Catalysed by S-(hydroxymethyl)glutathione dehydrogenase / alcohol dehydrogenase: RBAM_003560 (BAMF_0303), adhB (BAMF_0490); alcohol dehydrogenase, propanol-preferring: RBAM017440 (BAMF_1848).
